1946064.0 (lanl/friendlyNets): Lysine biosynthesis
Organism: Atopobium sp. UBA1382
13 reactions and 11 genes.
The model file names no subsystems; reactions are grouped by the subsystem or pathway that their identifiers have in BiGG, VMH, KEGG or MetaCyc, so a group may be only a fragment of its pathway.

- N-Succinyl-L-2,6-diaminopimelate + H2O <-> Succinate + LL-2,6-Diaminopimelate in the cytosol. N-Succinyl-LL-2,6-diaminoheptanedioate amidohydrolase (EC 3.5.1.18), encoded by QUC02356.1.
- N-acetyl-LL-2,6-diaminopimelate + H2O <-> LL-2,6-Diaminopimelate + Acetate in the cytosol. N6-Acetyl-LL-2,6-diaminoheptanedioate amidohydrolase (EC 3.5.1.47), encoded by QUC04520.1.
- LL-2,6-Diaminopimelate -> meso-2,6-Diaminopimelate in the cytosol. LL-2,6-Diaminoheptanedioate 2-epimerase (EC 5.1.1.7), no gene assigned.
- meso-2,6-Diaminopimelate + UDP-N-acetylmuramoyl-L-alanyl-D-glutamate + ATP -> UDP-N-acetylmuramoyl-L-alanyl-D-gamma-glutamyl-meso-2-6-diaminopimelate + ADP + Phosphate + H+ in the cytosol. UDP-N-acetylmuramoyl-L-alanyl-D-glutamate:(L)-meso-2,6-diaminoheptanedioate gamma-ligase (ADP-forming) (EC 6.3.2.13), encoded by QUC03523.1.
- ATP + Ala-Ala + UDP-N-acetylmuramoyl-L-alanyl-D-gamma-glutamyl-meso-2-6-diaminopimelate -> ADP + Phosphate + H+ + UDP-N-acetylmuramoyl-L-alanyl-D-glutamyl-6-carboxy-L-lysyl-D-alanyl- D-alanine in the cytosol. UDP-N-acetylmuramoyl-L-alanyl-D-glutamyl-meso-2,6-diaminoheptanedioate:D-alanyl-D-alanine ligase(ADP-forming) (EC 6.3.2.10, 6.3.2.15), encoded by QUC04606.1.
- H+ + meso-2,6-Diaminopimelate -> L-Lysine + CO2 in the cytosol. meso-2,6-diaminoheptanedioate carboxy-lyase (L-lysine-forming) (EC 4.1.1.20), encoded by QUC04521.1.
- Pyruvate + L-Aspartate4-semialdehyde <-> (2S,4S)-4-Hydroxy-2,3,4,5-tetrahydrodipicolinate + H2O + H+ in the cytosol. L-aspartate-4-semialdehyde hydro-lyase [adding pyruvate and cyclizing; (2S,4S)-4-hydroxy-2,3,4,5-tetrahydrodipicolinate-forming] (EC 4.3.3.7), encoded by QUC04550.1 or QUC03166.1 or QUC02688.1 or QUC04274.1.
- H2O + NADP + tetrahydrodipicolinate <-> NADPH + H+ + (2S,4S)-4-Hydroxy-2,3,4,5-tetrahydrodipicolinate in the cytosol. 2,3,4,5-tetrahydrodipicolinate:NADP+ 4-oxidoreductase, encoded by QUC04551.1.
- H2O + NAD + tetrahydrodipicolinate <-> NADH + H+ + (2S,4S)-4-Hydroxy-2,3,4,5-tetrahydrodipicolinate in the cytosol. 2,3,4,5-tetrahydrodipicolinate:NAD+ 4-oxidoreductase (EC 1.17.1.8), encoded by QUC04551.1.
- L-2-Amino-6-oxopimelate -> H2O + H+ + tetrahydrodipicolinate in the cytosol. rxn03012 (EC 3.5.99.-), no gene assigned.
- tetrahydrodipicolinate + H2O + Acetyl-CoA -> L-2-Acetamido-6-oxopimelate + CoA in the cytosol. Acetyl-CoA:L-2,3,4,5-tetrahydrodipicolinate N2-acetyltransferase (EC 2.3.1.89), encoded by QUC04899.1.
- L-Glutamate + L-2-Acetamido-6-oxopimelate -> 2-Oxoglutarate + N-acetyl-LL-2,6-diaminopimelate in the cytosol. Acetyl-L,L-diaminopimelate aminotransferase (EC 2.6.1.-), no gene assigned.
- NADP + tetrahydrodipicolinate <-> NADPH + H+ + Dihydrodipicolinate in the cytosol. 2,3,4,5-Tetrahydrodipicolinate:NADP+ oxidoreductase (EC 1.3.1.26), encoded by QUC04551.1.

Genes: QUC04899.1, QUC04520.1, QUC03523.1, QUC04521.1, QUC04606.1, QUC04551.1, QUC02356.1, QUC04550.1, QUC03166.1, QUC02688.1, QUC04274.1